Model Exported from COBRA Toolbox (emilpaulitz/PCM): Nitrogen metabolism
Organism: an organism or community that the file does not name
4 reactions and 6 genes.

reaction | equation | compartment | EC | gene rule | PMID
L-glutamate:ferredoxin oxidoreductase (transaminating) | alpha-Ketoglutarate, 2-Oxoglutarate + Glutamine + 2 H+, proton + 2 Reduced ferredoxin → 2 Glutamate + 2 Oxidized ferredoxin | chloroplast | 1.4.7.1 | AXG93_1200s1710 or AXG93_3217s1470 | -
ATP:carbamate phosphotransferase | Adenosine 5-triphosphate + Carbamate ⇌ Adenosine 5-diphosphate + H+, proton + Carbamoyl phosphate | chloroplast | 6.3.5.5 | AXG93_1587s1090 or AXG93_3846s1130 | -
carbonate hydro-lyase (carbon-dioxide-forming) | H+, proton + Bicarbonate ⇌ H2O, water + CO2, carbon dioxide | chloroplast | 4.2.1.1 | AXG93_1865s1160 | -
carbamate hydro-lyase; | H+, proton + Bicarbonate + Cyanate → CO2, carbon dioxide + Carbamate | chloroplast | 4.2.1.104 | Potri.010G068200 | -

Genes: AXG93_1200s1710, AXG93_3217s1470, AXG93_1587s1090, AXG93_3846s1130, AXG93_1865s1160, Potri.010G068200